Pathway: Biosynthesis of secondary metabolites - Pseudoduganella lutea (part 2 of 2)
KEGG pathway plue01110
Organism: Pseudoduganella lutea (Prokaryotes > Bacteria > Betaproteobacteria > Pseudoduganella)
Projected from a reference pathway through KEGG orthologs, so not all of it need apply to this organism.
Only part of this genome's gene assignments is listed here.

[Further reactions]
- L-Histidine => Hercynine. L-Histidine + 3 S-Adenosyl-L-methionine + H+ <=> Hercynine + 3 S-Adenosyl-L-homocysteine (R01169, EC 2.1.1.44). Catalysed by L-histidine Nalpha-methyltransferase: egtD (EWM63_02800).
- trans,trans-Farnesyl diphosphate <=> di-trans,poly-cis-Undecaprenyl diphosphate. trans,trans-Farnesyl diphosphate + 8 Isopentenyl diphosphate <=> di-trans,poly-cis-Undecaprenyl diphosphate + 8 Diphosphate (R06447, EC 2.5.1.31). Catalysed by undecaprenyl diphosphate synthase: uppS (EWM63_24395).
- S-Farnesyl protein <=> Protein C-terminal S-farnesyl-L-cysteine. S-Farnesyl protein + H2O <=> Protein C-terminal S-farnesyl-L-cysteine + Peptide (R09845, EC 3.4.24.84). Catalysed by STE24 endopeptidase: EWM63_05130.
- Acyl-carrier protein + Malonyl-CoA <=> Malonyl-[acyl-carrier protein]. Malonyl-CoA + Acyl-carrier protein <=> CoA + Malonyl-[acyl-carrier protein] (R01626, EC 2.3.1.39). Catalysed by [acyl-carrier-protein] S-malonyltransferase: fabD (EWM63_22115).
- Acetyl-CoA <=> Malonyl-CoA. ATP + Acetyl-CoA + HCO3- <=> ADP + Orthophosphate + Malonyl-CoA (R00742, EC 6.4.1.2). Catalysed by acetyl-CoA carboxylase, biotin carboxylase subunit: accC (EWM63_16915).
- Acetaldehyde <=> Acetate. Acetaldehyde + NAD+ + H2O <=> Acetate + NADH + H+ (R00710, EC 1.2.1.3). Catalysed by aldehyde dehydrogenase (NAD+): EWM63_07845.
- Acetate <=> Acetyl-CoA. ATP + Acetate + CoA <=> AMP + Diphosphate + Acetyl-CoA (R00235, EC 6.2.1.1). Catalysed by acetyl-CoA synthetase: acs (EWM63_07065).
- cis-beta-D-Glucosyl-2-hydroxycinnamate <=> cis-2-Hydroxycinnamate. cis-beta-D-Glucosyl-2-hydroxycinnamate + H2O <=> cis-2-Hydroxycinnamate + D-Glucose (R04998, EC 3.2.1.21). Catalysed by beta-glucosidase: EWM63_01685, EWM63_01940, EWM63_15465, EWM63_21145, EWM63_30720; beta-glucosidase: EWM63_03155, EWM63_18450.
- Acetaldehyde <=> Acetate. Acetaldehyde + NADP+ + H2O <=> Acetate + NADPH + H+ (R00711, EC 1.2.1.-). Catalysed by aldehyde dehydrogenase: EWM63_22575.
- Malonyl-CoA <=> Dodecanoyl-[acyl-carrier protein]. Malonyl-CoA + Acetyl-CoA <=> Dodecanoyl-[acyl-carrier protein] (R11671). Catalysed by 3-oxoacyl-[acyl-carrier protein] reductase: fabG (EWM63_22120); enoyl-[acyl-carrier protein] reductase I: fabI (EWM63_02710); [acyl-carrier-protein] S-malonyltransferase: fabD.
- L-Aspartate <=> Oxaloacetate. L-Aspartate + 2-Oxoglutarate <=> Oxaloacetate + L-Glutamate (R00355, EC 2.6.1.1). Catalysed by aspartate aminotransferase: EWM63_00180.
- Pyruvate <=> Phosphoenolpyruvate. ATP + Pyruvate <=> ADP + Phosphoenolpyruvate (R00200, EC 2.7.1.40). Catalysed by pyruvate kinase: pyk (EWM63_15905), pyk (EWM63_26055), pyk (EWM63_26300).
- Pyruvate <=> Acetyl-CoA. Pyruvate + CoA + NAD+ <=> Acetyl-CoA + CO2 + NADH + H+ (R00209, EC 1.2.1.104). Catalysed by pyruvate dehydrogenase E1 component: aceE (EWM63_18420); pyruvate dehydrogenase E2 component (dihydrolipoyllysine-residue acetyltransferase): aceF (EWM63_18425).
- 3,4-Dihydroxy-L-phenylalanine <=> Dopamine. 3,4-Dihydroxy-L-phenylalanine <=> Dopamine + CO2 (R02080, EC 4.1.1.28). Catalysed by aromatic-L-amino-acid/L-tryptophan decarboxylase: EWM63_23005.
- Dopamine <=> 3,4-Dihydroxyphenylacetaldehyde. Dopamine + H2O + Oxygen <=> 3,4-Dihydroxyphenylacetaldehyde + Ammonia + Hydrogen peroxide (R04300, EC 1.4.3.4). Catalysed by monoamine oxidase: EWM63_17575.
- L-Tyrosine <=> 3-(4-Hydroxyphenyl)pyruvate. L-Tyrosine + 2-Oxoglutarate <=> 3-(4-Hydroxyphenyl)pyruvate + L-Glutamate (R00734, EC 2.6.1.1, 2.6.1.57). Catalysed by aspartate aminotransferase: EWM63_00180; aromatic-amino-acid transaminase: EWM63_20840.
- L-Tyrosine <=> Tyramine. L-Tyrosine <=> Tyramine + CO2 (R00736, EC 4.1.1.28). Catalysed by aromatic-L-amino-acid/L-tryptophan decarboxylase: EWM63_23005.
- all-trans-Neurosporene <=> beta-Zeacarotene (R04801, EC 5.5.1.19). Catalysed by lycopene beta-cyclase: crtY.
- Dimethylallyl diphosphate <=> tRNA containing 6-isopentenyladenosine. Dimethylallyl diphosphate + tRNA adenine <=> Diphosphate + tRNA containing 6-isopentenyladenosine (R01122, EC 2.5.1.75). Catalysed by tRNA dimethylallyltransferase: miaA (EWM63_17310).
- Menaquinone <=> Menaquinol. Menaquinone + H+ + NADH <=> Menaquinol + NAD+ (R02964, EC 1.6.5.2). Catalysed by NAD(P)H dehydrogenase (quinone): wrbA (EWM63_22340), wrbA (EWM63_29295).
- Phylloquinol <=> Phylloquinone. Phylloquinone + NADH + H+ <=> Phylloquinol + NAD+ (R03816, EC 1.6.5.2). Catalysed by NAD(P)H dehydrogenase (quinone): wrbA.
- L-Valine <=> 3-Methyl-2-oxobutanoic acid. L-Valine + Pyruvate <=> 3-Methyl-2-oxobutanoic acid + L-Alanine (R01215, EC 2.6.1.66). Catalysed by alanine-synthesizing transaminase: EWM63_20225.
- 2-Oxoglutarate <=> Succinyl-CoA. 2-Oxoglutarate + CoA + NAD+ <=> Succinyl-CoA + CO2 + NADH + H+ (R08549, EC 1.2.1.105). Catalysed by 2-oxoglutarate dehydrogenase E2 component (dihydrolipoamide succinyltransferase): odhB (EWM63_20640).
- L-Glutamate <=> N-Acetyl-L-glutamate. Acetyl-CoA + L-Glutamate <=> CoA + N-Acetyl-L-glutamate (R00259, EC 2.3.1.1). Catalysed by glutamate N-acetyltransferase / amino-acid N-acetyltransferase: argJ (EWM63_08030).
- N-Acetyl-L-glutamate <=> N-Acetyl-L-glutamate 5-phosphate. ATP + N-Acetyl-L-glutamate <=> ADP + N-Acetyl-L-glutamate 5-phosphate (R02649, EC 2.7.2.8). Catalysed by acetylglutamate kinase: argB (EWM63_12520).
- 3-Phospho-D-glycerate <=> 3-Phosphonooxypyruvate. 3-Phospho-D-glycerate + NAD+ <=> 3-Phosphonooxypyruvate + NADH + H+ (R01513, EC 1.1.1.95). Catalysed by D-3-phosphoglycerate dehydrogenase / 2-oxoglutarate reductase: EWM63_14225.
- L-Serine <=> O-Phospho-L-serine. O-Phospho-L-serine + H2O <=> L-Serine + Orthophosphate (R00582, EC 3.1.3.3). Catalysed by phosphoserine phosphatase: serB (EWM63_29735).
- O-Phospho-L-serine <=> 3-Phosphonooxypyruvate. O-Phospho-L-serine + 2-Oxoglutarate <=> 3-Phosphonooxypyruvate + L-Glutamate (R04173, EC 2.6.1.52). Catalysed by phosphoserine aminotransferase: serC (EWM63_06205).
- L-Serine <=> L-Cysteine. L-Serine + Hydrogen sulfide <=> L-Cysteine + H2O (R00891, EC 4.2.1.22). Catalysed by cystathionine beta-synthase: EWM63_30060.
- L-Serine <=> L-Cystathionine. L-Serine + L-Homocysteine <=> L-Cystathionine + H2O (R01290, EC 4.2.1.22). Catalysed by cystathionine beta-synthase: EWM63_30060.
- L-Homocysteine <=> L-Methionine. 5-Methyltetrahydrofolate + L-Homocysteine <=> Tetrahydrofolate + L-Methionine (R00946, EC 2.1.1.13). Catalysed by 5-methyltetrahydrofolate--homocysteine methyltransferase: metH (EWM63_08895).
- 2-(2'-Methylthio)ethylmalic acid <=> 3-(2'-Methylthio)ethylmalic acid (R08620, EC 4.2.1.170). Catalysed by 3-isopropylmalate/(R)-2-methylmalate dehydratase large subunit: leuC.
- L-Homocysteine <=> L-Methionine. 5-Methyltetrahydropteroyltri-L-glutamate + L-Homocysteine <=> Tetrahydropteroyltri-L-glutamate + L-Methionine (R04405, EC 2.1.1.14). Catalysed by 5-methyltetrahydropteroyltriglutamate--homocysteine methyltransferase: metE (EWM63_12250).
- D-Glycerate <=> 2-Phospho-D-glycerate. D-Glycerate + ATP <=> 2-Phospho-D-glycerate + ADP (R08572, EC 2.7.1.165). Catalysed by glycerate 2-kinase: EWM63_09715, EWM63_26050, EWM63_26305.
- 2-Phospho-D-glycerate <=> 3-Phospho-D-glycerate (R01518, EC 5.4.2.11). Catalysed by 2,3-bisphosphoglycerate-dependent phosphoglycerate mutase: EWM63_11550.
- Ammonia <=> L-Glutamine. L-Glutamine + H2O <=> L-Glutamate + Ammonia (R00256, EC 6.3.5.5). Catalysed by carbamoyl-phosphate synthase large subunit: carB; carbamoyl-phosphate synthase small subunit: carA.
- L-Proline <=> (S)-1-Pyrroline-5-carboxylate. L-Proline + Quinone <=> (S)-1-Pyrroline-5-carboxylate + Hydroquinone (R01253, EC 1.5.5.2). Catalysed by RHH-type transcriptional regulator, proline utilization regulon repressor / proline dehydrogenase / delta 1-pyrroline-5-carboxylate dehydrogenase: putA (EWM63_12840).
- ATP + Glycerol <=> ADP + sn-Glycerol 3-phosphate (R00847, EC 2.7.1.30). Catalysed by glycerol kinase: glpK (EWM63_08165).
- Links D-Glyceraldehyde and D-Glycerate. D-Glyceraldehyde + NAD+ + H2O <=> D-Glycerate + NADH + H+ (R01752, EC 1.2.1.3). Catalysed by aldehyde dehydrogenase (NAD+): EWM63_07845.
- CDP-diacylglycerol <=> Phosphatidylserine. CDP-diacylglycerol + L-Serine <=> CMP + Phosphatidylserine (R01800, EC 2.7.8.8). Catalysed by CDP-diacylglycerol---serine O-phosphatidyltransferase: pssA (EWM63_14485), pssA (EWM63_21085).
- Phosphatidylserine <=> Phosphatidylethanolamine. Phosphatidylserine <=> Phosphatidylethanolamine + CO2 (R02055, EC 4.1.1.65). Catalysed by phosphatidylserine decarboxylase: psd (EWM63_31440).
- sn-Glycerol 3-phosphate <=> Glycerone phosphate. sn-Glycerol 3-phosphate + NAD+ <=> Glycerone phosphate + NADH + H+ (R00842, EC 1.1.1.94). Catalysed by glycerol-3-phosphate dehydrogenase (NAD(P)+): EWM63_11575.
- sn-Glycerol 3-phosphate <=> Glycerone phosphate. sn-Glycerol 3-phosphate + NADP+ <=> Glycerone phosphate + NADPH + H+ (R00844, EC 1.1.1.94). Catalysed by glycerol-3-phosphate dehydrogenase (NAD(P)+): EWM63_11575.
- sn-Glycerol 3-phosphate <=> 1-Acyl-sn-glycerol 3-phosphate. Acyl phosphate + sn-Glycerol 3-phosphate <=> 1-Acyl-sn-glycerol 3-phosphate + Orthophosphate (R12241, EC 2.3.1.275). Catalysed by acyl phosphate:glycerol-3-phosphate acyltransferase: plsY (EWM63_17420).
- 2-Polyprenyl-6-methoxy-1,4-benzoquinone <=> 2-Polyprenyl-3-methyl-6-methoxy-1,4-benzoquinone. 2-Polyprenyl-6-methoxy-1,4-benzoquinone + S-Adenosyl-L-methionine <=> 2-Polyprenyl-3-methyl-6-methoxy-1,4-benzoquinone + S-Adenosyl-L-homocysteine (R08774). Catalysed by demethylmenaquinone methyltransferase / 2-methoxy-6-polyprenyl-1,4-benzoquinol methylase: ubiE.
- 2-Polyprenyl-3-methyl-6-methoxy-1,4-benzoquinone <=> 2-Polyprenyl-3-methyl-5-hydroxy-6-methoxy-1,4-benzoquinone. 2-Polyprenyl-3-methyl-6-methoxy-1,4-benzoquinone + Reduced acceptor + Oxygen <=> 2-Polyprenyl-3-methyl-5-hydroxy-6-methoxy-1,4-benzoquinone + Acceptor + H2O (R08775, EC 1.14.13.-). Catalysed by 3-demethoxyubiquinol 3-hydroxylase: coq7.
- D-Fructose 6-phosphate <=> D-Fructose 1,6-bisphosphate. ATP + D-Fructose 6-phosphate <=> ADP + D-Fructose 1,6-bisphosphate (R00756, EC 2.7.1.11). Catalysed by ATP-dependent phosphofructokinase / diphosphate-dependent phosphofructokinase: EWM63_15725.
- D-Glyceraldehyde 3-phosphate <=> 3-Phospho-D-glyceroyl phosphate. D-Glyceraldehyde 3-phosphate + Orthophosphate + NAD+ <=> 3-Phospho-D-glyceroyl phosphate + NADH + H+ (R01061, EC 1.2.1.12). Catalysed by glyceraldehyde 3-phosphate dehydrogenase (phosphorylating): gap (EWM63_07445).
- D-Ribose 5-phosphate <=> D-Ribulose 5-phosphate (R01056, EC 5.3.1.6). Catalysed by ribose 5-phosphate isomerase A: rpiA (EWM63_19410).
- D-Glyceraldehyde 3-phosphate + Sedoheptulose 7-phosphate <=> D-Erythrose 4-phosphate + D-Fructose 6-phosphate. Sedoheptulose 7-phosphate + D-Glyceraldehyde 3-phosphate <=> D-Erythrose 4-phosphate + D-Fructose 6-phosphate (R08575, EC 2.2.1.2). Catalysed by transaldolase: tal (EWM63_19295).
- D-Fructose 6-phosphate <=> D-Fructose 1,6-bisphosphate. Diphosphate + D-Fructose 6-phosphate <=> Orthophosphate + D-Fructose 1,6-bisphosphate (R00764, EC 2.7.1.90). Catalysed by ATP-dependent phosphofructokinase / diphosphate-dependent phosphofructokinase: EWM63_15725.
- 2-Oxoadipate <=> Glutaryl-CoA. 2-Oxoadipate + CoA + NAD+ <=> Glutaryl-CoA + CO2 + NADH + H+ (R01933, EC 1.2.1.-). Catalysed by 2-oxoglutarate dehydrogenase E2 component (dihydrolipoamide succinyltransferase): odhB.
- S-Adenosyl-L-methionine <=> S-Adenosylmethioninamine. S-Adenosyl-L-methionine + H+ <=> S-Adenosylmethioninamine + CO2 (R00178, EC 4.1.1.50). Catalysed by S-adenosylmethionine decarboxylase: speD (EWM63_12695).
- (S)-Malate <=> Oxaloacetate. (S)-Malate + Quinone <=> Oxaloacetate + Hydroquinone (R00361, EC 1.1.5.4). Catalysed by malate dehydrogenase (quinone): mqo (EWM63_02765).
- (S)-Malate <=> Fumarate. (S)-Malate <=> Fumarate + H2O (R01082, EC 4.2.1.2). Catalysed by fumarate hydratase, class II: fumC (EWM63_06365).
- alpha-D-Glucose 6-phosphate <=> beta-D-Glucose 6-phosphate (R02739, EC 5.3.1.9). Catalysed by glucose-6-phosphate isomerase: EWM63_19320.
- beta-D-Glucose 6-phosphate <=> D-Glucono-1,5-lactone 6-phosphate. beta-D-Glucose 6-phosphate + NADP+ <=> D-Glucono-1,5-lactone 6-phosphate + NADPH + H+ (R02736, EC 1.1.1.363, 1.1.1.49). Catalysed by glucose-6-phosphate 1-dehydrogenase: zwf (EWM63_19310), zwf (EWM63_23675).
- beta-D-Glucose 6-phosphate <=> D-Glucono-1,5-lactone 6-phosphate. beta-D-Glucose 6-phosphate + NAD+ <=> D-Glucono-1,5-lactone 6-phosphate + NADH + H+ (R10907, EC 1.1.1.363). Catalysed by glucose-6-phosphate 1-dehydrogenase: zwf.
- alpha-D-Glucose 6-phosphate <=> beta-D-Fructose 6-phosphate (R02740, EC 5.3.1.9). Catalysed by glucose-6-phosphate isomerase: EWM63_19320.
- alpha-D-Glucose 6-phosphate <=> D-Fructose 6-phosphate (R13199, EC 5.3.1.9). Catalysed by glucose-6-phosphate isomerase: EWM63_19320.
- D-Glucono-1,5-lactone <=> D-Gluconic acid. D-Glucono-1,5-lactone + H2O <=> D-Gluconic acid (R01519, EC 3.1.1.17). Catalysed by gluconolactonase: EWM63_04105.
- D-Glucose 6-phosphate <=> D-Fructose 6-phosphate (R00771, EC 5.3.1.9). Catalysed by glucose-6-phosphate isomerase: EWM63_19320.
- Starch <=> D-Glucose 1-phosphate. Starch + Orthophosphate <=> Amylose + D-Glucose 1-phosphate (R02111, EC 2.4.1.1). Catalysed by pullulanase: EWM63_18270.
- Succinate <=> Succinyl-CoA. ATP + Succinate + CoA <=> ADP + Orthophosphate + Succinyl-CoA (R00405, EC 6.2.1.5). Catalysed by succinyl-CoA synthetase alpha subunit: sucD (EWM63_15780).
- Succinate <=> Fumarate. Quinone + Succinate <=> Hydroquinone + Fumarate (R02164, EC 1.3.5.1). Catalysed by succinate dehydrogenase flavoprotein subunit: EWM63_20575; succinate dehydrogenase iron-sulfur subunit: EWM63_01045; succinate dehydrogenase cytochrome b subunit: sdhC (EWM63_01030), sdhC (EWM63_20565); succinate dehydrogenase membrane anchor subunit: sdhD (EWM63_01035), sdhD (EWM63_20570).
- Penicillin <=> Penicilloic acid. Penicillin + H2O <=> Penicilloic acid (R06363, EC 3.5.2.6). Catalysed by beta-lactamase class A: bla (EWM63_00065).
- IMP <=> 1-(5'-Phosphoribosyl)-5-formamido-4-imidazolecarboxamide. IMP + H2O <=> 1-(5'-Phosphoribosyl)-5-formamido-4-imidazolecarboxamide (R01127, EC 3.5.4.10). Catalysed by phosphoribosylaminoimidazolecarboxamide formyltransferase / IMP cyclohydrolase: purH (EWM63_08720).
- IMP <=> Xanthosine 5'-phosphate. IMP + NAD+ + H2O <=> Xanthosine 5'-phosphate + NADH + H+ (R01130, EC 1.1.1.205). Catalysed by IMP dehydrogenase: guaB (EWM63_24570).
- Xanthosine 5'-phosphate <=> Xanthosine. Xanthosine 5'-phosphate + H2O <=> Xanthosine + Orthophosphate (R02719, EC 3.1.3.5). Catalysed by 5'/3'-nucleotidase: surE (EWM63_20710).
- Xanthosine <=> Xanthine. Xanthosine + Orthophosphate <=> Xanthine + alpha-D-Ribose 1-phosphate (R02297, EC 2.4.2.1). Catalysed by purine-nucleoside phosphorylase: xapA (EWM63_07860).
- L-Asparagine <=> L-Aspartate. L-Asparagine + H2O <=> L-Aspartate + Ammonia (R00485, EC 3.5.1.1). Catalysed by L-asparaginase / beta-aspartyl-peptidase: EWM63_27040.
- Sulfate <=> Adenylyl sulfate. ATP + Sulfate <=> Diphosphate + Adenylyl sulfate (R00529, EC 2.7.7.4). Catalysed by sulfate adenylyltransferase subunit 2: cysD (EWM63_05340).
- L-Asparagine <=> L-Aspartate. ATP + L-Aspartate + L-Glutamine + H2O <=> AMP + Diphosphate + L-Asparagine + L-Glutamate (R00578, EC 6.3.5.4). Catalysed by asparagine synthase (glutamine-hydrolysing): EWM63_11905.
- Ethanol <=> Acetaldehyde. Ethanol + NAD+ <=> Acetaldehyde + NADH + H+ (R00754, EC 1.1.1.1). Catalysed by S-(hydroxymethyl)glutathione dehydrogenase / alcohol dehydrogenase: EWM63_08620.
- alpha-D-Glucose <=> beta-D-Glucose (R01602, EC 5.1.3.3). Catalysed by aldose 1-epimerase: EWM63_16080.
- Prunasin <=> Mandelonitrile. Prunasin + H2O <=> Mandelonitrile + D-Glucose (R02558, EC 3.2.1.21). Catalysed by beta-glucosidase: EWM63_01685, EWM63_01940, EWM63_15465, EWM63_21145, EWM63_30720; beta-glucosidase: EWM63_03155, EWM63_18450.
- Prunasin <=> Amygdalin. Prunasin + D-Glucose <=> Amygdalin + H2O (R02985, EC 3.2.1.21). Catalysed by beta-glucosidase: EWM63_01685, EWM63_01940, EWM63_15465, EWM63_21145, EWM63_30720; beta-glucosidase: EWM63_03155, EWM63_18450.
- 5-Phosphoribosylamine <=> 5'-Phosphoribosylglycinamide. ATP + 5-Phosphoribosylamine + Glycine <=> ADP + Orthophosphate + 5'-Phosphoribosylglycinamide (R04144, EC 6.3.4.13). Catalysed by phosphoribosylamine---glycine ligase: purD (EWM63_17910).
- 5-Carboxyamino-1-(5-phospho-D-ribosyl)imidazole <=> 1-(5-Phospho-D-ribosyl)-5-amino-4-imidazolecarboxylate (R07405, EC 5.4.99.18). Catalysed by 5-(carboxyamino)imidazole ribonucleotide mutase: purE (EWM63_15920).
- 1-(5'-Phosphoribosyl)-5-amino-4-imidazolecarboxamide <=> 1-(5'-Phosphoribosyl)-5-formamido-4-imidazolecarboxamide. 10-Formyltetrahydrofolate + 1-(5'-Phosphoribosyl)-5-amino-4-imidazolecarboxamide <=> Tetrahydrofolate + 1-(5'-Phosphoribosyl)-5-formamido-4-imidazolecarboxamide (R04560, EC 2.1.2.3). Catalysed by phosphoribosylaminoimidazolecarboxamide formyltransferase / IMP cyclohydrolase: purH.
- 2-Octaprenyl-6-methoxy-1,4-benzoquinone <=> 2-Octaprenyl-3-methyl-6-methoxy-1,4-benzoquinone. 2-Octaprenyl-6-methoxy-1,4-benzoquinone + S-Adenosyl-L-methionine <=> 2-Octaprenyl-3-methyl-6-methoxy-1,4-benzoquinone + S-Adenosyl-L-homocysteine (R04990). Catalysed by demethylmenaquinone methyltransferase / 2-methoxy-6-polyprenyl-1,4-benzoquinol methylase: ubiE.
- 2-Octaprenyl-3-methyl-5-hydroxy-6-methoxy-1,4-benzoquinone <=> Ubiquinone-8. 2-Octaprenyl-3-methyl-5-hydroxy-6-methoxy-1,4-benzoquinone + S-Adenosyl-L-methionine <=> Ubiquinone-8 + S-Adenosyl-L-homocysteine (R05614, EC 2.1.1.64). Catalysed by 2-polyprenyl-6-hydroxyphenyl methylase / 3-demethylubiquinone-9 3-methyltransferase: ubiG.
- UDP-glucose <=> D-Glucose 1-phosphate. UTP + D-Glucose 1-phosphate <=> Diphosphate + UDP-glucose (R00289, EC 2.7.7.9). Catalysed by UTP--glucose-1-phosphate uridylyltransferase: galU (EWM63_24305).

[Other genes on the map]
- plsX (EWM63_22105): phosphate acyltransferase [K03621; EC 2.3.1.274]

[Modules complete in this genome]
- Valine/isoleucine biosynthesis, pyruvate => valine / 2-oxobutanoate => isoleucine (M00019)
- Cysteine biosynthesis, serine => cysteine (M00021)
- Tryptophan biosynthesis, chorismate => tryptophan (M00023)
- Phenylalanine biosynthesis, chorismate => phenylpyruvate => phenylalanine (M00024)
- Riboflavin biosynthesis, plants and bacteria, GTP => riboflavin/FMN/FAD (M00125)
- Histidine biosynthesis, PRPP => histidine (M00026)
- Glyoxylate cycle (M00012)
- Ubiquinone biosynthesis, prokaryotes, chorismate (+ polyprenyl-PP) => ubiquinol (M00117)
- Heme biosynthesis, plants and bacteria, glutamate => heme (M00121)
- Leucine biosynthesis, 2-oxoisovalerate => 2-oxoisocaproate (M00432)
- dTDP-L-Rha biosynthesis, Glc-1P => dTDP-L-Rha (M00793)
- Zeaxanthin biosynthesis, lycopene => beta-carotene => zeaxanthin (M01045)
